Cardiolipin Biosynthesis CL(22:5(4Z,7Z,10Z,13Z,16Z)/22:5(7Z,10Z,13Z,16Z,19Z)/16:0/16:0) (SMP0342014)

Organism: Mus musculus
Category: Metabolite Pathway / Metabolic

Description
Cardiolipin (CL) is an important component of the inner mitochondrial membrane where it constitutes about 20% of the total lipid composition. It is essential for the optimal function of numerous enzymes that are involved in mitochondrial energy metabolism (Wikipedia). Cardiolipin biosynthesis occurs mainly in the mitochondria, but there also exists an alternative synthesis route for CDP-diacylglycerol that takes place in the endoplasmic reticulum. This second route may supplement this pathway. All membrane-localized enzymes are coloured dark green in the image. First, dihydroxyacetone phosphate (or glycerone phosphate) from glycolysis is used by the cytosolic enzyme glycerol-3-phosphate dehydrogenase [NAD(+)] to synthesize sn-glycerol 3-phosphate. Second, the mitochondrial outer membrane enzyme glycerol-3-phosphate acyltransferase esterifies an acyl-group to the sn-1 position of sn-glycerol 3-phosphate to form 1-acyl-sn-glycerol 3-phosphate (lysophosphatidic acid or LPA). Third, the enzyme 1-acyl-sn-glycerol-3-phosphate acyltransferase converts LPA into phosphatidic acid (PA or 1,2-diacyl-sn-glycerol 3-phosphate) by esterifying an acyl-group to the sn-2 position of the glycerol backbone. PA is then transferred to the inner mitochondrial membrane to continue cardiolipin synthesis. Fourth, magnesium-dependent phosphatidate cytidylyltransferase catalyzes the conversion of PA into CDP-diacylglycerol. Fifth, CDP-diacylglycerol--glycerol-3-phosphate 3-phosphatidyltransferase synthesizes phosphatidylglycerophosphate (PGP). Sixth, phosphatidylglycerophosphatase and protein-tyrosine phosphatase dephosphorylates PGP to form phosphatidylglycerol (PG). Last, cardiolipin synthase catalyzes the synthesis of cardiolipin by transferring a phosphatidyl group from a second CDP-diacylglycerol to PG. It requires a divalent metal cation cofactor.

References
PMID 3027100, PMID 3755721, PMID 3015943, PMID 1721057, PMID 16682971, PMID 16141072